bja00860 in an organism or community that the file does not name
Subsystem of USDA110_model (diCenzo-Lab/011_2023_Soybean_FBA), a genome-scale metabolic model of an organism or community that the file does not name. It holds 49 reactions and 35 genes.

reaction | equation | compartment | EC | gene rule | PMID
ALASm: succinyl-CoA:glycine C-succinyltransferase (decarboxylating) | H+ + Succinyl-CoA + Glycine → CO2 + CoA + 5-Amino-4-oxopentanoate | cytoplasm | 2.3.1.37 | bll1200 | -
G1SATi: (S)-4-Amino-5-oxopentanoate 4,5-aminomutase | 5-Amino-4-oxopentanoate ⇌ L-Glutamate 1-semialdehyde | cytoplasm | 5.4.3.8 | blr3552 | -
PPBNGS: 5-aminolevulinate hydro-lyase (adding 5-aminolevulinate and cyclizing; porphobilinogen-forming) | 2 5-Amino-4-oxopentanoate → 2 H2O + H+ + Porphobilinogen | cytoplasm | 4.2.1.24 | blr5037 | -
HMBS: porphobilinogen:(4-[2-carboxyethyl]-3-[carboxymethyl]pyrrol-2-yl)methyltransferase (hydrolysing); porphobilinogen ammonia-lyase (polymerizing) | H2O + 4 Porphobilinogen → 4 NH3 + Hydroxymethylbilan | cytoplasm | 2.5.1.61 | blr2398 | -
UPP3S: Hydroxymethylbilane hydro-lyase(cyclizing) | Hydroxymethylbilan → H2O + Uroporphyrinogen II | cytoplasm | 4.2.1.75 | bll0566 | -
UPP3MT: S-adenosyl-L-methionine:uroporphyrin-III C-methyltransferase | 2 S-Adenosyl-L-methionine + Uroporphyrinogen II → 2 H+ + 2 S-Adenosyl-L-homocysteine + Precorrin 2 | cytoplasm | 2.1.1.107 | blr1477 or blr3273 | -
PC20M: S-adenosyl-L-methionine:precorrin-4 C20-methyltransferase | S-Adenosyl-L-methionine + Precorrin 2 → H+ + S-Adenosyl-L-homocysteine + Precorrin 3 | cytoplasm | 2.1.1.130 | blr3266 | -
P3Bs: precorrin-3A,NADH:oxygen oxidoreductase (20-hydroxylating) | 2 H+ + O2 + NADH + Precorrin 3 → H2O + NAD+ + Precorrin 3B | cytoplasm | 1.14.13.83 | blr3264 | -
PC17M: S-adenosyl-L-methionine:precorrin-3B C17-methyltransferase | S-Adenosyl-L-methionine + Precorrin 3B → 2 H+ + S-Adenosyl-L-homocysteine + Precorrin 4 | cytoplasm | 2.1.1.131 | blr3267 | -
PC11M: S-adenosyl-L-methionine:precorrin-4 C11 methyltransferase | S-Adenosyl-L-methionine + Precorrin 4 → H+ + S-Adenosyl-L-homocysteine + Precorrin 5 | cytoplasm | 2.1.1.133 | blr3271 | -
PRCR5MT | H2O + S-Adenosyl-L-methionine + Precorrin 5 → 2 H+ + Acetate + S-Adenosyl-L-homocysteine + Precorrin 6X | cytoplasm | 2.1.1.152 | blr3275 | -
PC6AR: precorrin-6Y:NADP+ oxidoreductase | H+ + NADPH + Precorrin 6X → NADP+ + Precorrin 6Y | cytoplasm | 1.3.1.54 | bll3268 | -
PC6YM: S-Adenosyl-L-methionine:1-precorrin-6Y C5,15-methyltransferase (C-12-decarboxylating) | 2 S-Adenosyl-L-methionine + Precorrin 6Y → H+ + CO2 + 2 S-Adenosyl-L-homocysteine + Precorrin 8X | cytoplasm | 2.1.1.132 | blr3269 | -
PC8XM: Precorrin 8X 11,12-methylmutase | Precorrin 8X → Hydrogenobyrinate | cytoplasm | 5.4.1.2 | blr3265 | -
HGBAMS | 2 H2O + 2 ATP + 2 L-Glutamine + Hydrogenobyrinate → 2 H+ + 2 L-Glutamate + 2 Phosphate + 2 ADP + Hydrogenobyrinate a,c diamide | cytoplasm | 6.3.5.9 | blr3272 | -
GLUTRR: L-glutamate:tRNA(Glu) ligase (AMP-forming) and L-glutamate-semialdehyde: NADP+ oxidoreductase(L-glutamyl-tRNA(Glu)-forming) | H+ + NADPH + L-Glutamate + ATP → NADP+ + AMP + Diphosphate + L-Glutamate 1-semialdehyde | cytoplasm | 6.1.1.17, 6.1.1.24, 1.2.1.70 | blr4838 | -
COCHL: hydrogenobyrinic-acid-a,c-diamide:cobalt cobalt-ligase (ADP-forming) | H2O + ATP + Co2+ + Hydrogenobyrinate a,c diamide → 2 H+ + Phosphate + ADP + Cob(II)yrinate a,c diamide | cytoplasm | 6.6.1.2 | bll0178 and bll0180 and blr3263 | -
CDFOR: cob(II)yrinic acid-a,c-diamide:FMN oxidoreductase | 2 Cob(II)yrinate a,c diamide + Reduced FMN → 2 H+ + 2 Cob(I)yrinate a,c diamide + FMN | cytoplasm | 1.16.8.1 | - | -
CYRDAAT: ATP:cob(I)yrinic acid-a,c-diamide Cobeta-adenosyltransferase | ATP + Cob(I)yrinate a,c diamide → Adenosyl cobyrinate a,c diamide + Inorganic triphosphate | cytoplasm | 2.5.1.17 | bll3260 | -
ADCOBHEXS | 4 H2O + 4 ATP + Adenosyl cobyrinate a,c diamide + 4 L-Glutamine → 4 H+ + 4 L-Glutamate + 4 Phosphate + 4 ADP + Adenosyl cobyrinate hexaamide | cytoplasm | 6.3.5.10 | bll3259 | -
ACAAPL: adenosylcobyric acid:(R)-1-aminopropan-2-ol ligase (ADP-forming) | ATP + Adenosyl cobyrinate hexaamide + (R)-1-Aminopropan-2-ol → H+ + Phosphate + ADP + Adenosyl cobinamid | cytoplasm | 6.3.1.10 | blr3257 and blr3258 | -
ACBIPGT2 | Adenosyl cobinamid + GTP → H+ + Adenosyl cobinamide phosphat + GDP | cytoplasm | 2.7.1.156 | bll3256 | -
ACBIPGT: Adenosyl cobinamide phosphate guanyltransferase | H+ + Adenosyl cobinamide phosphat + GTP → Diphosphate + Adenosine-GDP-cobinamide | cytoplasm | 2.7.7.62 | bll3256 | -
ADOCBLS: Adenosylcobalamin 5'-phosphate synthase | Adenosine-GDP-cobinamide + N1-(alpha-D-ribosyl)-5,6-dimethylbenzimidazole → H+ + Cobamide coenzyme + GMP | cytoplasm | 2.7.8.26 | bll3255 | -
ADCOBASr: adenosylcobinamide amidohydrolase | Adenosyl cobyrinate hexaamide + (R)-1-Aminopropan-2-ol ⇌ H2O + Adenosyl cobinamid | cytoplasm | 3.5.1.90 | - | -
ADOCBIK: Adenosyl cobinamide kinase | ATP + Adenosyl cobinamid → H+ + ADP + Adenosyl cobinamide phosphat | cytoplasm | 2.7.1.156 | bll3256 | -
ADCPS2: adenosylcobyric acid:(R)-1-aminopropan-2-yl phosphate ligase | ATP + Adenosyl cobyrinate hexaamide + D-1-Aminopropan-2-ol O-phosphate → H+ + Phosphate + ADP + Adenosyl cobinamide phosphat | cytoplasm | 6.3.1.10 | blr3257 and blr3258 | -
SHCHD2: S-Adenosyl-L-methionine:uroporphyrin-III C-methyltransferase | NAD+ + Precorrin 2 → H+ + NADH + Sirohydrochlori | cytoplasm | 1.3.1.76 | blr1477 | -
SHCHCC2: sirohydrochlorin cobalt-lyase | Co2+ + Sirohydrochlori → 2 H+ + Cobalt-sirohydrochlorin | cytoplasm | 4.99.1.3 | - | -
CPC2MT: S-adenosyl-L-methionine:cobalt-factor-II C20-methyltransferase | S-Adenosyl-L-methionine + Cobalt-sirohydrochlorin → H+ + S-Adenosyl-L-homocysteine + Cobalt-factor III | cytoplasm | 2.1.1.151 | blr3266 | -
CPDH: cobalt-precorrin 3 dehydrogenase | 2 H+ + Cobalt-factor III ⇌ Cobalt-precorrin 3 | cytoplasm | - | - | -
CPC3MT: Precorrin-3B C17-methyltransferase | S-Adenosyl-L-methionine + Cobalt-precorrin 3 → S-Adenosyl-L-homocysteine + Cobalt-precorrin 4 | cytoplasm | 2.1.1.131 | blr3267 | -
CPC4MT: cobalt-precorrin-4 methyltransferase | S-Adenosyl-L-methionine + Cobalt-precorrin 4 → H+ + S-Adenosyl-L-homocysteine + Cobalt-precorrin 5A | cytoplasm | 2.1.1.271 | blr3271 | -
UPPDC1: Uroporphyrinogen-III carboxy-lyase | 4 H+ + Uroporphyrinogen II → 4 CO2 + Coproporphyrinogen II | cytoplasm | 4.1.1.37 | bll2399 | -
CPPPGO: Coproporphyrinogen:oxygen oxidoreductase(decarboxylating) | 2 H+ + O2 + Coproporphyrinogen II → 2 H2O + 2 CO2 + Protoporphyrinogen I | cytoplasm | 1.3.3.3 | bll2481 | -
PPPGO: protoporphyrinogen-IX:oxygen oxidoreductase | 3 O2 + Protoporphyrinogen I → 3 Hydrogen peroxide + Protoporphyrin | cytoplasm | 1.3.3.4 | - | -
FCLT: protoheme ferro-lyase (protoporphyrin-forming) | Protoporphyrin + Fe2+ → 2 H+ + Heme | cytoplasm | 4.99.1.1 | bll7752 | -
CPPPGO2: coproporphyrinogen-III:S-adenosyl-L-methionine oxidoreductase(decarboxylating) | 2 S-Adenosyl-L-methionine + Coproporphyrinogen II → 2 CO2 + 2 L-Methionine + 2 5'-Deoxyadenosine + Protoporphyrinogen I | cytoplasm | 1.3.99.22 | bll0672 or bll2007 or bll7086 | -
CODSCL5BMT: Cobalt precorrin 5b methyltransferase | S-Adenosyl-L-methionine + Cobalt-precorrin 5B → S-Adenosyl-L-homocysteine + Cobalt-precorrin 6 | cytoplasm | 2.1.1.195 | - | -
CPC6R: Precorrin-6A reductase | H+ + NADPH + Cobalt-precorrin 6 → NADP+ + Cobalt-dihydro-precorrin 6 | cytoplasm | 1.3.1.54 | bll3268 | -
CDPC6MT | S-Adenosyl-L-methionine + Cobalt-dihydro-precorrin 6 → S-Adenosyl-L-homocysteine + Cobalt-precorrin 7 | cytoplasm | 2.1.1.132 | - | -
CPC7MT | S-Adenosyl-L-methionine + Cobalt-precorrin 7 → H+ + CO2 + S-Adenosyl-L-homocysteine + Cobalt-precorrin 8 | cytoplasm | - | - | -
CPC8MM: Precorrin-8X methylmutase | Cobalt-precorrin 8 → Cobyrinate | cytoplasm | 5.4.1.2 | blr3265 | -
CYRDAS2 | 2 H2O + 2 ATP + 2 L-Glutamine + Cobyrinate → 2 H+ + 2 L-Glutamate + 2 Phosphate + 2 ADP + Cob(II)yrinate a,c diamide | cytoplasm | 6.3.1.- | blr3272 | -
CODSCL5DA: Cobalt precorrin 5a deacetylation | H2O + Cobalt-precorrin 5A → Acetaldehyde + H+ + Cobalt-precorrin 5B | extracellular | 3.1.7.12 | blr3270 | -
LTHRK: ATP:L-threonine O-phosphotransferase | ATP + L-Threonine → H+ + ADP + L-Threonine O-3-phosphate | cytoplasm | 2.7.1.- | - | -
THRPD: L-threonine-O-3-phosphate carboxy-lyase | H+ + L-Threonine O-3-phosphate → CO2 + D-1-Aminopropan-2-ol O-phosphate | cytoplasm | 4.1.1.81 | - | -
NNDMBRT: Nicotinate-nucleotide:dimethylbenzimidazole phospho-D-ribosyltransferase | 5,6-Dimethylbenzimidazole + Nicotinate D-ribonucleotide → H+ + Nicotinate + N1-(5-Phospho-alpha-D-ribosyl)-5,6-dimethylbenzimidazole | cytoplasm | 2.4.2.21 | blr3276 | -
RZ5PP: Alpha-ribazole 5-phosphate phosphatase | H2O + N1-(5-Phospho-alpha-D-ribosyl)-5,6-dimethylbenzimidazole → Phosphate + N1-(alpha-D-ribosyl)-5,6-dimethylbenzimidazole | cytoplasm | 3.1.3.73 | bll0327 | -

Genes: blr3257, blr3258, bll3256, bll3259, bll3255, bll1200, bll0178, bll0180, blr3263, blr3270, blr3266, blr3267, blr3271, bll3268, blr3265, bll2481, bll0672, bll2007, bll7086, bll3260, blr3272, bll7752, blr3552, blr4838, blr2398, blr3276, blr3264, blr3269, blr5037, blr3275, bll0327, blr1477, blr3273, bll0566, bll2399